Cardiolipin Biosynthesis CL(i-13:0/a-15:0/16:0/i-24:0) (SMP0416785)

Organism: Mus musculus
Category: Metabolite Pathway / Metabolic

Description:
Cardiolipin (CL) is an important component of the inner mitochondrial membrane where it constitutes about 20% of the total lipid composition. It is essential for the optimal function of numerous enzymes that are involved in mitochondrial energy metabolism (Wikipedia). Cardiolipin biosynthesis occurs mainly in the mitochondria, but there also exists an alternative synthesis route for CDP-diacylglycerol that takes place in the endoplasmic reticulum. This second route may supplement this pathway. All membrane-localized enzymes are coloured dark green in the image. First, dihydroxyacetone phosphate (or glycerone phosphate) from glycolysis is used by the cytosolic enzyme glycerol-3-phosphate dehydrogenase [NAD(+)] to synthesize sn-glycerol 3-phosphate. Second, the mitochondrial outer membrane enzyme glycerol-3-phosphate acyltransferase esterifies an acyl-group to the sn-1 position of sn-glycerol 3-phosphate to form 1-acyl-sn-glycerol 3-phosphate (lysophosphatidic acid or LPA). Third, the enzyme 1-acyl-sn-glycerol-3-phosphate acyltransferase converts LPA into phosphatidic acid (PA or 1,2-diacyl-sn-glycerol 3-phosphate) by esterifying an acyl-group to the sn-2 position of the glycerol backbone. PA is then transferred to the inner mitochondrial membrane to continue cardiolipin synthesis. Fourth, magnesium-dependent phosphatidate cytidylyltransferase catalyzes the conversion of PA into CDP-diacylglycerol. Fifth, CDP-diacylglycerol--glycerol-3-phosphate 3-phosphatidyltransferase synthesizes phosphatidylglycerophosphate (PGP). Sixth, phosphatidylglycerophosphatase and protein-tyrosine phosphatase dephosphorylates PGP to form phosphatidylglycerol (PG). Last, cardiolipin synthase catalyzes the synthesis of cardiolipin by transferring a phosphatidyl group from a second CDP-diacylglycerol to PG. It requires a divalent metal cation cofactor.

Proteins:
Glycerol-3-phosphate dehydrogenase [NAD(+)], cytoplasmic (Gpd1, P13707); Glycerol-3-phosphate dehydrogenase [NAD(+)], cytoplasmic (Gpd1, Q5DTS5); 1-Acyl-sn-glycerol-3-phosphate acyltransferase epsilon (Agpat5, Q9D1E8); 1-acyl-sn-glycerol-3-phosphate acyltransferase epsilon (Agpat5, Q8CGN6); Phosphatidate cytidylyltransferase 2 (Cds2, Q99L43); Phosphatidate cytidylyltransferase 2 (Cds2, Q6NSU1); CDP-diacylglycerol--glycerol-3-phosphate 3-phosphatidyltransferase, mitochondrial (Pgs1, Q8BHF7); CDP-diacylglycerol--glycerol-3-phosphate 3-phosphatidyltransferase, mitochondrial (Pgs1, Q8R4R7); Phosphatidylglycerophosphatase and protein-tyrosine phosphatase 1 (Ptpmt1, Q66GT5); Phosphatidylglycerophosphatase and protein-tyrosine phosphatase 1 (Ptpmt1, Q9D622); Glycerol-3-phosphate acyltransferase; Cardiolipin synthase

Genes in the diagram:
Gpam, Crls1

Metabolites:
Anteisopentadecanoyl-CoA; CDP-DG(i-13:0/a-15:0); Coenzyme A; Cytidine monophosphate; Cytidine triphosphate; Dihydroxyacetone phosphate; Glycerol 3-phosphate; Hydrogen Ion; Isotridecanoyl-CoA; LysoPA(i-13:0/0:0); NAD; NADH; PA(i-13:0/a-15:0); PG(16:0/16:0); PGP(i-13:0/a-15:0); Phosphate; Pyrophosphate; Water

Reactions among these elements:
1. Dihydroxyacetone phosphate + NADH => Glycerol 3-phosphate + NAD; enzyme: Glycerol-3-phosphate dehydrogenase [NAD(+)], cytoplasmic (Gpd1)
2. Isotridecanoyl-CoA + Glycerol 3-phosphate => Coenzyme A + LysoPA(i-13:0/0:0); enzyme: Glycerol-3-phosphate acyltransferase
3. LysoPA(i-13:0/0:0) + Anteisopentadecanoyl-CoA => PA(i-13:0/a-15:0) + Coenzyme A; enzyme: 1-Acyl-sn-glycerol-3-phosphate acyltransferase epsilon
4. Cytidine triphosphate + PA(i-13:0/a-15:0) => Pyrophosphate + CDP-DG(i-13:0/a-15:0); enzyme: Phosphatidate cytidylyltransferase 2
5. CDP-DG(i-13:0/a-15:0) + Glycerol 3-phosphate => PGP(i-13:0/a-15:0) + Cytidine monophosphate; enzyme: CDP-diacylglycerol--glycerol-3-phosphate 3-phosphatidyltransferase, mitochondrial

References:
PMID 3027100, PMID 3755721, PMID 3015943, PMID 1721057, PMID 16682971, PMID 16141072